A KEGG organism pathway
Organism: Campylobacter jejuni 4031 (Prokaryotes > Bacteria > Campylobacterota > Campylobacter)
Derived from the reference map by orthology, which does not show that the pathway is active here.
Only part of this genome's gene assignments is listed here.

[Reactions]
- 1-Acyl-sn-glycerol 3-phosphate => Phosphatidate. Phosphatidate + CoA <=> 1-Acyl-sn-glycerol 3-phosphate + Acyl-CoA (R02241, EC 2.3.1.51). Catalysed by 1-acyl-sn-glycerol-3-phosphate acyltransferase: BN867_05290.
- Acyl phosphate + sn-Glycerol 3-phosphate => 1-Acyl-sn-glycerol 3-phosphate. Acyl phosphate + sn-Glycerol 3-phosphate <=> 1-Acyl-sn-glycerol 3-phosphate + Orthophosphate (R12241, EC 2.3.1.275). Catalysed by acyl phosphate:glycerol-3-phosphate acyltransferase: BN867_03320.
- 1,2-Diacyl-sn-glycerol => Phosphatidate. ATP + 1,2-Diacyl-sn-glycerol <=> ADP + Phosphatidate (R02240, EC 2.7.1.107). Catalysed by diacylglycerol kinase (ATP): BN867_02320.
- Glycerol <=> D-Glyceraldehyde. Glycerol + NADP+ <=> D-Glyceraldehyde + NADPH + H+ (R01041, EC 1.1.1.2). Catalysed by alcohol dehydrogenase (NADP+): BN867_15150.
- Acyl-[acyl-carrier protein] => Acyl phosphate. Acyl-[acyl-carrier protein] + Orthophosphate <=> Acyl phosphate + Acyl-carrier protein (R12240, EC 2.3.1.274). Catalysed by phosphate acyltransferase: BN867_03040.

This pathway is Glycerolipid metabolism - Campylobacter jejuni 4031.
KEGG pathway cjx00561
Class: Metabolism > Lipid metabolism
